Transport reactions in Homo sapiens (part 15 of 15)
Subsystem of ecModel_batch (SysBioChalmers/EnzymeConstrained_humanModels), a genome-scale metabolic model of Homo sapiens. It holds 3437 reactions and 344 genes.

3212. Transport of Sphingomyelin (D18:0/24:1), Active Transport (SPHMYLN180241_hs_ATPt), EC 3.6.3.44
   ATP [cytosol] + H2O [cytosol] + Sm (D18:0/24:1), Sphingomyelin [cytosol] -> ADP [cytosol] + H+ [cytosol] + Pi [cytosol] + Sm (D18:0/24:1), Sphingomyelin [extracellular]
   Genes: ABCC1

3213. Transport of Sphingomyelin (D18:0/24:1) Vescicular Transport (SPHMYLN180241_hs_t1), EC 3.6.3.1
   Sm (D18:0/24:1), Sphingomyelin [extracellular] -> Sm (D18:0/24:1), Sphingomyelin [cytosol]

3214. Transport of Sphingomyelin (D18:1/14:0), Active Transport (SPHMYLN18114_hs_ATPt), EC 3.6.3.44
   ATP [cytosol] + H2O [cytosol] + Sm (D18:1/14:0), Sphingomyelin [cytosol] -> ADP [cytosol] + H+ [cytosol] + Pi [cytosol] + Sm (D18:1/14:0), Sphingomyelin [extracellular]
   Genes: ABCC1

3215. Transport of Sphingomyelin (D18:1/14:0), Vescicular Transport (SPHMYLN18114_hs_t1), EC 3.6.3.1
   Sm (D18:1/14:0), Sphingomyelin [extracellular] -> Sm (D18:1/14:0), Sphingomyelin [cytosol]

3216. Transport of Sphingomyelin (D18:1/15:0), Active Transport (SPHMYLN18115_hs_ATPt), EC 3.6.3.44
   ATP [cytosol] + H2O [cytosol] + Sm (D18:1/15:0), Sphingomyelin [cytosol] -> ADP [cytosol] + H+ [cytosol] + Pi [cytosol] + Sm (D18:1/15:0), Sphingomyelin [extracellular]
   Genes: ABCC1

3217. Transport of Sphingomyelin (D18:1/15:0), Vescicular Transport (SPHMYLN18115_hs_t1), EC 3.6.3.1
   Sm (D18:1/15:0), Sphingomyelin [extracellular] -> Sm (D18:1/15:0), Sphingomyelin [cytosol]

3218. Transport of Sphingomyelin (D18:1/16:0), Active Transport (SPHMYLN18116_hs_ATPt), EC 3.6.3.44
   ATP [cytosol] + H2O [cytosol] + Sm (D18:1/16:0), Sphingomyelin [cytosol] -> ADP [cytosol] + H+ [cytosol] + Pi [cytosol] + Sm (D18:1/16:0), Sphingomyelin [extracellular]
   Genes: ABCC1

3219. Transport of Sphingomyelin (D18:1/16:0), Vescicular Transport (SPHMYLN18116_hs_t1), EC 3.6.3.1
   Sm (D18:1/16:0), Sphingomyelin [extracellular] -> Sm (D18:1/16:0), Sphingomyelin [cytosol]

3220. Transport of Sphingomyelin (D18:1/16:1), Active Transport (SPHMYLN181161_hs_ATPt), EC 3.6.3.44
   ATP [cytosol] + H2O [cytosol] + Sm (D18:1/16:1), Sphingomyelin [cytosol] -> ADP [cytosol] + H+ [cytosol] + Pi [cytosol] + Sm (D18:1/16:1), Sphingomyelin [extracellular]
   Genes: ABCC1

3221. Transport of Sphingomyelin (D18:1/16:1), Vescicular Transport (SPHMYLN181161_hs_t1), EC 3.6.3.1
   Sm (D18:1/16:1), Sphingomyelin [extracellular] -> Sm (D18:1/16:1), Sphingomyelin [cytosol]

3222. Transport of Sphingomyelin (D18:1/17:0), Active (SPHMYLN18117_hs_ATPt), EC 3.6.3.44
   ATP [cytosol] + H2O [cytosol] + Sm (D18:1/17:0), Sphingomyelin [cytosol] -> ADP [cytosol] + H+ [cytosol] + Pi [cytosol] + Sm (D18:1/17:0), Sphingomyelin [extracellular]
   Genes: ABCC1

3223. Transport of Sphingomyelin (D18:1/17:0), Vescicular (SPHMYLN18117_hs_t1), EC 3.6.3.1
   Sm (D18:1/17:0), Sphingomyelin [extracellular] -> Sm (D18:1/17:0), Sphingomyelin [cytosol]

3224. Transport of Sphingomyelin (D18:1/18:0), Active (SPHMYLN18118_hs_ATPt), EC 3.6.3.44
   ATP [cytosol] + H2O [cytosol] + Sm (D18:1/18:0), Sphingomyelin [cytosol] -> ADP [cytosol] + H+ [cytosol] + Pi [cytosol] + Sm (D18:1/18:0), Sphingomyelin [extracellular]
   Genes: ABCC1

3225. Transport of Sphingomyelin (D18:1/18:0), Vescicular (SPHMYLN18118_hs_t1)
   Sm (D18:1/18:0), Sphingomyelin [extracellular] -> Sm (D18:1/18:0), Sphingomyelin [cytosol]

3226. Transport of Sphingomyelin (D18:1/18:1), Active (SPHMYLN181181_hs_ATPt), EC 3.6.3.44
   ATP [cytosol] + H2O [cytosol] + Sm (D18:1/18:1), Sphingomyelin [cytosol] -> ADP [cytosol] + H+ [cytosol] + Pi [cytosol] + Sm (D18:1/18:1), Sphingomyelin [extracellular]
   Genes: ABCC1

3227. Transport of Sphingomyelin (D18:1/18:1), Vescicular (SPHMYLN181181_hs_t1)
   Sm (D18:1/18:1), Sphingomyelin [extracellular] -> Sm (D18:1/18:1), Sphingomyelin [cytosol]

3228. Transport of Sphingomyelin (D18:1/20:0), Active (SPHMYLN18120_hs_ATPt), EC 3.6.3.44
   ATP [cytosol] + H2O [cytosol] + Sm (D18:1/20:0), Sphingomyelin [cytosol] -> ADP [cytosol] + H+ [cytosol] + Pi [cytosol] + Sm (D18:1/20:0), Sphingomyelin [extracellular]
   Genes: ABCC1

3229. Transport of Sphingomyelin (D18:1/20:0), Vescicular (SPHMYLN18120_hs_t1)
   Sm (D18:1/20:0), Sphingomyelin [extracellular] -> Sm (D18:1/20:0), Sphingomyelin [cytosol]

3230. Transport of Sphingomyelin (D18:1/20:1), Active (SPHMYLN181201_hs_ATPt), EC 3.6.3.44
   ATP [cytosol] + H2O [cytosol] + Sm (D18:1/20:1), Sphingomyelin [cytosol] -> ADP [cytosol] + H+ [cytosol] + Pi [cytosol] + Sm (D18:1/20:1), Sphingomyelin [extracellular]
   Genes: ABCC1

3231. Transport of Sphingomyelin (D18:1/20:1), Vescicular (SPHMYLN181201_hs_t1)
   Sm (D18:1/20:1), Sphingomyelin [extracellular] -> Sm (D18:1/20:1), Sphingomyelin [cytosol]

3232. Transport of Sphingomyelin (D18:1/21:0), Active (SPHMYLN18121_hs_ATPt), EC 3.6.3.44
   ATP [cytosol] + H2O [cytosol] + Sm (D18:1/21:0), Sphingomyelin [cytosol] -> ADP [cytosol] + H+ [cytosol] + Pi [cytosol] + Sm (D18:1/21:0), Sphingomyelin [extracellular]
   Genes: ABCC1

3233. Transport of Sphingomyelin (D18:1/21:0), Vescicular (SPHMYLN18121_hs_t1)
   Sm (D18:1/21:0), Sphingomyelin [extracellular] -> Sm (D18:1/21:0), Sphingomyelin [cytosol]

3234. Transport of Sphingomyelin (D18:1/22:0), Active Transport (SPHMYLN18122_hs_ATPt), EC 3.6.3.44
   ATP [cytosol] + H2O [cytosol] + Sm (D18:1/22:0), Sphingomyelin [cytosol] -> ADP [cytosol] + H+ [cytosol] + Pi [cytosol] + Sm (D18:1/22:0), Sphingomyelin [extracellular]
   Genes: ABCC1

3235. Transport of Sphingomyelin (D18:1/22:0), Vescicular Transport (SPHMYLN18122_hs_t1)
   Sm (D18:1/22:0), Sphingomyelin [extracellular] -> Sm (D18:1/22:0), Sphingomyelin [cytosol]

3236. Transport of Sphingomyelin (D18:1/22:1), Active (SPHMYLN181221_hs_ATPt), EC 3.6.3.44
   ATP [cytosol] + H2O [cytosol] + Sm (D18:1/22:1), Sphingomyelin [cytosol] -> ADP [cytosol] + H+ [cytosol] + Pi [cytosol] + Sm (D18:1/22:1), Sphingomyelin [extracellular]
   Genes: ABCC1

3237. Transport of Sphingomyelin (D18:1/22:1), Vescicular (SPHMYLN181221_hs_t1)
   Sm (D18:1/22:1), Sphingomyelin [extracellular] -> Sm (D18:1/22:1), Sphingomyelin [cytosol]

3238. Transport of Sphingomyelin (D18:1/23:0), Active (SPHMYLN18123_hs_ATPt), EC 3.6.3.44
   ATP [cytosol] + H2O [cytosol] + Sm (D18:1/23:0), Sphingomyelin [cytosol] -> ADP [cytosol] + H+ [cytosol] + Pi [cytosol] + Sm (D18:1/23:0), Sphingomyelin [extracellular]
   Genes: ABCC1

3239. Transport of Sphingomyelin (D18:1/23:0), Vescicular (SPHMYLN18123_hs_t1)
   Sm (D18:1/23:0), Sphingomyelin [extracellular] -> Sm (D18:1/23:0), Sphingomyelin [cytosol]

3240. Transport of Sphingomyelin (D18:0/24:0), Active Transport (SPHMYLN1824_hs_ATPt), EC 3.6.3.44
   ATP [cytosol] + H2O [cytosol] + Sm (D18:0/24:0), Sphingomyelin [cytosol] -> ADP [cytosol] + H+ [cytosol] + Pi [cytosol] + Sm (D18:0/24:0), Sphingomyelin [extracellular]
   Genes: ABCC1

3241. Transport of Sphingomyelin (D18:0/24:0), Vescicular Transport (SPHMYLN1824_hs_t1)
   Sm (D18:0/24:0), Sphingomyelin [extracellular] -> Sm (D18:0/24:0), Sphingomyelin [cytosol]

3242. Transport of Sphingomyelin (D18:0/25:0), Active Transport (SPHMYLN1825_hs_ATPt), EC 3.6.3.44
   ATP [cytosol] + H2O [cytosol] + Sm (D18:0/25:0), Sphingomyelin [cytosol] -> ADP [cytosol] + H+ [cytosol] + Pi [cytosol] + Sm (D18:0/25:0), Sphingomyelin [extracellular]
   Genes: ABCC1

3243. Transport of Sphingomyelin (D18:0/25:0), Vescicular Transport (SPHMYLN1825_hs_t1)
   Sm (D18:0/25:0), Sphingomyelin [extracellular] -> Sm (D18:0/25:0), Sphingomyelin [cytosol]

3244. 2-Hydroxyphenylacetate Proton Symport, Cytosol (2HYOXPLCte), EC 3.6.3.44
   2-hydroxyphenylacetate [cytosol] + H+ [cytosol] -> H+ [extracellular] + 2-hydroxyphenylacetate [extracellular]
   Genes: SLC16A1

3245. 2-Hydroxyphenylacetate Proton Symport, Cytosol (reversible) (2HYOXPLCte_REV), EC 3.6.3.44
   H+ [extracellular] + 2-hydroxyphenylacetate [extracellular] -> 2-hydroxyphenylacetate [cytosol] + H+ [cytosol]
   Genes: SLC16A1

3246. Tyraminium Proton Symport, Cytosol (TYMte2), EC 3.6.3.44
   H+ [cytosol] + tyramine [cytosol] -> H+ [extracellular] + tyramine [extracellular]
   Genes: SLC29A4

3247. Tyraminium Proton Symport, Cytosol (reversible) (TYMte2_REV), EC 3.6.3.44
   H+ [extracellular] + tyramine [extracellular] -> H+ [cytosol] + tyramine [cytosol]
   Genes: SLC29A4

3248. Tryptaminium Transport, Cytosol (TRYPTAte)
   H+ [cytosol] + tryptamine [cytosol] -> H+ [extracellular] + tryptamine [extracellular]
   Genes: SLC29A4

3249. Tryptaminium Transport, Cytosol (reversible) (TRYPTAte_REV)
   H+ [extracellular] + tryptamine [extracellular] -> H+ [cytosol] + tryptamine [cytosol]
   Genes: SLC29A4

3250. Transport by Pmat Transporter into Extracellular Space (CE4890te), EC 3.6.3.44
   H+ [cytosol] + N-methylsalsolinol [cytosol] -> H+ [extracellular] + N-methylsalsolinol [extracellular]
   Genes: SLC29A4

3251. Transport by Pmat Transporter into Extracellular Space (reversible) (CE4890te_REV), EC 3.6.3.44
   H+ [extracellular] + N-methylsalsolinol [extracellular] -> H+ [cytosol] + N-methylsalsolinol [cytosol]
   Genes: SLC29A4

3252. Transport by Ent1/Ent2 into Extracellular Space (CE2705t)
   quinonoid dihydrobiopterin [extracellular] -> quinonoid dihydrobiopterin [cytosol]
   Genes: SLC29A1 or SLC29A2

3253. Transport by Ent1/Ent2 into Extracellular Space (reversible) (CE2705t_REV)
   quinonoid dihydrobiopterin [cytosol] -> quinonoid dihydrobiopterin [extracellular]
   Genes: SLC29A1 or SLC29A2

3254. Transport of Succinic Semialdehyde, Mitochondrial (SUCSALtm)
   succinate semialdehyde [mitochondria] -> succinate semialdehyde [cytosol]

3255. Transport of Succinic Semialdehyde, Extracellular Space (SUCSALte), EC 3.1.2.2
   succinate semialdehyde [cytosol] -> succinate semialdehyde [extracellular]

3256. Transport of Succinic Semialdehyde, Extracellular Space (reversible) (SUCSALte_REV), EC 3.1.2.2
   succinate semialdehyde [extracellular] -> succinate semialdehyde [cytosol]

3257. Transport of Succinic Semialdehyde, Mitochondrial (reversible) (SUCSALtm_REV)
   succinate semialdehyde [cytosol] -> succinate semialdehyde [mitochondria]

3258. Assumed Passive Diffusion into Extracellular Space (C13856te)
   2-arachidonoylglycerol [cytosol] -> 2-arachidonoylglycerol [extracellular]

3259. Assumed Passive Diffusion into Extracellular Space (reversible) (C13856te_REV)
   2-arachidonoylglycerol [extracellular] -> 2-arachidonoylglycerol [cytosol]

3260. Transport of Cocaine (COKEte)
   cocaine [extracellular] -> cocaine [cytosol]

3261. Transport of Cocaine, Endoplasmic Reticulum (COKEtr)
   cocaine [cytosol] -> cocaine [endoplasmic reticulum]

3262. Transport of Cocaine, Endoplasmic Reticulum (reversible) (COKEtr_REV)
   cocaine [endoplasmic reticulum] -> cocaine [cytosol]

3263. Transport of Cocaine (reversible) (COKEte_REV)
   cocaine [cytosol] -> cocaine [extracellular]

3264. Transport of Gd1B (GD1Btl)
   GD1b [cytosol] -> GD1b [lysosome]

3265. Transport of Gd1B  (reversible) (GD1Btl_REV)
   GD1b [lysosome] -> GD1b [cytosol]

3266. Fatty Acid Intracellular Transport (OCCOAtx)
   octanoyl-CoA [cytosol] -> octanoyl-CoA [peroxisome]

3267. Fatty Acid Intracellular Transport (reversible) (OCCOAtx_REV)
   octanoyl-CoA [peroxisome] -> octanoyl-CoA [cytosol]

3268. HMR_2412
   (4Z,7Z,10Z,13Z,16Z)-docosapentaenoyl-CoA [cytosol] -> (4Z,7Z,10Z,13Z,16Z)-docosapentaenoyl-CoA [peroxisome]

3269. (reversible) (HMR_2412_REV)
   (4Z,7Z,10Z,13Z,16Z)-docosapentaenoyl-CoA [peroxisome] -> (4Z,7Z,10Z,13Z,16Z)-docosapentaenoyl-CoA [cytosol]

3270. HMR_4969
   nicotinamide [cytosol] -> nicotinamide [extracellular]

3271. (reversible) (HMR_4969_REV)
   nicotinamide [extracellular] -> nicotinamide [cytosol]

3272. (arm) (arm_HMR_0025)
   activation-ppara -> pmet_HMR_0025  (nucleus)
   Genes: ME1 or TRIB3 or HMGCS1 or G0S2 or SLC27A1 or GLIPR1 or RGL1 or TNFRSF21 or TIAM2 or PLIN2 or NPAS2 or TXNRD1

3273. (No1) (HMR_0025No1)
   2.0455e-06 prot_P48163 [extracellular] + pmet_HMR_0025 [nucleus] -> activation-ppara [cytosol]
   Genes: ME1

3274. (arm) (arm_HMR_0030)
   activation-ppara -> pmet_HMR_0030  (cytosol)
   Genes: PDK4 or FAS or SREBF1 or SCD or PLTP or CBX1 or CPT1A or EHHADH or ACADM or SLC27A1 or FADS2 or CD36 or PLIN2 or FADS1 or ACSL1 or CPT2 or ACOX1 or ABCA1 or PEX11A or SLC27A4 or ANGPTL4 or FASN or PNPLA2 or DGAT1 or ACACA

3275. (No1) (HMR_0030No1)
   pmet_HMR_0030 [cytosol] + 8.8183e-05 prot_Q16654 [extracellular] -> activation-ppara [nucleus]
   Genes: PDK4

3276. (No2) (HMR_0030No2)
   pmet_HMR_0030 [cytosol] + 6.6138e-11 prot_P25445 [extracellular] -> activation-ppara [nucleus]
   Genes: FAS

3277. (No3) (HMR_0030No3)
   pmet_HMR_0030 [cytosol] + 6.6138e-11 prot_P36956 [extracellular] -> activation-ppara [nucleus]
   Genes: SREBF1

3278. (No4) (HMR_0030No4)
   0.00079365 prot_O00767 [extracellular] + pmet_HMR_0030 [cytosol] -> activation-ppara [nucleus]
   Genes: SCD

3279. (No5) (HMR_0030No5)
   pmet_HMR_0030 [cytosol] + 6.6138e-11 prot_P55058 [extracellular] -> activation-ppara [nucleus]
   Genes: PLTP

3280. (No6) (HMR_0030No6)
   pmet_HMR_0030 [cytosol] + 6.6138e-11 prot_P83916 [extracellular] -> activation-ppara [nucleus]
   Genes: CBX1

3281. (No7) (HMR_0030No7)
   0.0057438 prot_P50416 [extracellular] + pmet_HMR_0030 [cytosol] -> activation-ppara [nucleus]
   Genes: CPT1A

3282. (No8) (HMR_0030No8)
   1.5288e-07 prot_Q08426 [extracellular] + pmet_HMR_0030 [cytosol] -> activation-ppara [nucleus]
   Genes: EHHADH

3283. (No9) (HMR_0030No9)
   1.4468e-05 prot_P11310 [extracellular] + pmet_HMR_0030 [cytosol] -> activation-ppara [nucleus]
   Genes: ACADM

3284. (No10) (HMR_0030No10)
   4.6296e-05 prot_Q6PCB7 [extracellular] + pmet_HMR_0030 [cytosol] -> activation-ppara [nucleus]
   Genes: SLC27A1

3285. (No11) (HMR_0030No11)
   0.0073409 prot_O95864 [extracellular] + pmet_HMR_0030 [cytosol] -> activation-ppara [nucleus]
   Genes: FADS2

3286. (No12) (HMR_0030No12)
   pmet_HMR_0030 [cytosol] + 6.6138e-11 prot_P16671 [extracellular] -> activation-ppara [nucleus]
   Genes: CD36

3287. (No13) (HMR_0030No13)
   6.6138e-11 prot_Q99541 [extracellular] + pmet_HMR_0030 [cytosol] -> activation-ppara [nucleus]
   Genes: PLIN2

3288. (No14) (HMR_0030No14)
   0.00079365 prot_O60427 [extracellular] + pmet_HMR_0030 [cytosol] -> activation-ppara [nucleus]
   Genes: FADS1

3289. (No15) (HMR_0030No15)
   0.00023148 prot_P33121 [extracellular] + pmet_HMR_0030 [cytosol] -> activation-ppara [nucleus]
   Genes: ACSL1

3290. (No16) (HMR_0030No16)
   0.0057438 prot_P23786 [extracellular] + pmet_HMR_0030 [cytosol] -> activation-ppara [nucleus]
   Genes: CPT2

3291. (No17) (HMR_0030No17)
   12.8601 prot_Q15067 [extracellular] + pmet_HMR_0030 [cytosol] -> activation-ppara [nucleus]
   Genes: ACOX1

3292. (No18) (HMR_0030No18)
   pmet_HMR_0030 [cytosol] + 6.6138e-11 prot_O95477 [extracellular] -> activation-ppara [nucleus]
   Genes: ABCA1

3293. (No19) (HMR_0030No19)
   pmet_HMR_0030 [cytosol] + 6.6138e-11 prot_O75192 [extracellular] -> activation-ppara [nucleus]
   Genes: PEX11A

3294. (No20) (HMR_0030No20)
   4.6296e-05 prot_Q6P1M0 [extracellular] + pmet_HMR_0030 [cytosol] -> activation-ppara [nucleus]
   Genes: SLC27A4

3295. (No21) (HMR_0030No21)
   pmet_HMR_0030 [cytosol] + 6.6138e-11 prot_Q9BY76 [extracellular] -> activation-ppara [nucleus]
   Genes: ANGPTL4

3296. (No22) (HMR_0030No22)
   6.6138e-11 prot_P49327 [extracellular] + pmet_HMR_0030 [cytosol] -> activation-ppara [nucleus]
   Genes: FASN

3297. (No23) (HMR_0030No23)
   3.1095e-08 prot_Q96AD5 [extracellular] + pmet_HMR_0030 [cytosol] -> activation-ppara [nucleus]
   Genes: PNPLA2

3298. (No24) (HMR_0030No24)
   0.031746 prot_O75907 [extracellular] + pmet_HMR_0030 [cytosol] -> activation-ppara [nucleus]
   Genes: DGAT1

3299. (No2) (HMR_0025No2)
   pmet_HMR_0025 [nucleus] + 2.0455e-06 prot_Q96RU7 [extracellular] -> activation-ppara [cytosol]
   Genes: TRIB3

3300. (No3) (HMR_0025No3)
   0.00018275 prot_Q01581 [extracellular] + pmet_HMR_0025 [nucleus] -> activation-ppara [cytosol]
   Genes: HMGCS1

3301. (No4) (HMR_0025No4)
   pmet_HMR_0025 [nucleus] + 2.0455e-06 prot_P27469 [extracellular] -> activation-ppara [cytosol]
   Genes: G0S2

3302. (No5) (HMR_0025No5)
   4.6296e-05 prot_Q6PCB7 [extracellular] + pmet_HMR_0025 [nucleus] -> activation-ppara [cytosol]
   Genes: SLC27A1

3303. (No6) (HMR_0025No6)
   pmet_HMR_0025 [nucleus] + 2.0455e-06 prot_P48060 [extracellular] -> activation-ppara [cytosol]
   Genes: GLIPR1

3304. (No7) (HMR_0025No7)
   pmet_HMR_0025 [nucleus] + 2.0455e-06 prot_Q9NZL6 [extracellular] -> activation-ppara [cytosol]
   Genes: RGL1

3305. (No8) (HMR_0025No8)
   pmet_HMR_0025 [nucleus] + 2.0455e-06 prot_O75509 [extracellular] -> activation-ppara [cytosol]
   Genes: TNFRSF21

3306. (No9) (HMR_0025No9)
   pmet_HMR_0025 [nucleus] + 2.0455e-06 prot_Q8IVF5 [extracellular] -> activation-ppara [cytosol]
   Genes: TIAM2

3307. (No10) (HMR_0025No10)
   pmet_HMR_0025 [nucleus] + 2.0455e-06 prot_Q99541 [extracellular] -> activation-ppara [cytosol]
   Genes: PLIN2

3308. (No11) (HMR_0025No11)
   pmet_HMR_0025 [nucleus] + 2.0455e-06 prot_Q99743 [extracellular] -> activation-ppara [cytosol]
   Genes: NPAS2

3309. (No12) (HMR_0025No12)
   5.9647e-06 prot_Q16881 [extracellular] + pmet_HMR_0025 [nucleus] -> activation-ppara [cytosol]
   Genes: TXNRD1

3310. (arm) (arm_HMR_1619)
   3alpha,7alpha,12alpha-trihydroxy-5beta-cholestanate -> pmet_HMR_1619  (cytosol)
   Genes: SLC27A5 or SLC27A2

3311. (No1) (HMR_1619No1)
   pmet_HMR_1619 [cytosol] + 0.00017815 prot_Q9Y2P5 [extracellular] -> 3alpha,7alpha,12alpha-trihydroxy-5beta-cholestanate [endoplasmic reticulum]
   Genes: SLC27A5

3312. (reversible) (arm) (arm_HMR_1619_REV)
   3alpha,7alpha,12alpha-trihydroxy-5beta-cholestanate -> pmet_HMR_1619_REV  (endoplasmic reticulum)
   Genes: SLC27A5 or SLC27A2

3313. (reversible) (No1) (HMR_1619_REVNo1)
   0.00017815 prot_Q9Y2P5 [extracellular] + pmet_HMR_1619_REV [endoplasmic reticulum] -> 3alpha,7alpha,12alpha-trihydroxy-5beta-cholestanate [cytosol]
   Genes: SLC27A5

3314. (arm) (arm_HMR_1620)
   3alpha,7alpha,12alpha-trihydroxy-5beta-cholestanate -> pmet_HMR_1620  (cytosol)
   Genes: SLC27A5 or SLC27A2

3315. (No1) (HMR_1620No1)
   0.00017815 prot_Q9Y2P5 [extracellular] + pmet_HMR_1620 [cytosol] -> 3alpha,7alpha,12alpha-trihydroxy-5beta-cholestanate [mitochondria]
   Genes: SLC27A5

3316. (reversible) (arm) (arm_HMR_1620_REV)
   3alpha,7alpha,12alpha-trihydroxy-5beta-cholestanate -> pmet_HMR_1620_REV  (mitochondria)
   Genes: SLC27A5 or SLC27A2

3317. (reversible) (No1) (HMR_1620_REVNo1)
   0.00017815 prot_Q9Y2P5 [extracellular] + pmet_HMR_1620_REV [mitochondria] -> 3alpha,7alpha,12alpha-trihydroxy-5beta-cholestanate [cytosol]
   Genes: SLC27A5

3318. (reversible) (No2) (HMR_1620_REVNo2)
   0.00023148 prot_O14975 [extracellular] + pmet_HMR_1620_REV [mitochondria] -> 3alpha,7alpha,12alpha-trihydroxy-5beta-cholestanate [cytosol]
   Genes: SLC27A2

3319. (No2) (HMR_1620No2)
   0.00023148 prot_O14975 [extracellular] + pmet_HMR_1620 [cytosol] -> 3alpha,7alpha,12alpha-trihydroxy-5beta-cholestanate [mitochondria]
   Genes: SLC27A2

3320. (reversible) (No2) (HMR_1619_REVNo2)
   0.00023148 prot_O14975 [extracellular] + pmet_HMR_1619_REV [endoplasmic reticulum] -> 3alpha,7alpha,12alpha-trihydroxy-5beta-cholestanate [cytosol]
   Genes: SLC27A2

3321. (No2) (HMR_1619No2)
   0.00023148 prot_O14975 [extracellular] + pmet_HMR_1619 [cytosol] -> 3alpha,7alpha,12alpha-trihydroxy-5beta-cholestanate [endoplasmic reticulum]
   Genes: SLC27A2

3322. (No1) (HMR_1630No1)
   25(R)THCA-CoA [cytosol] + 0.00061492 prot_Q9UNU6 [extracellular] -> 25(R)THCA-CoA [mitochondria]
   Genes: CYP8B1

3323. (reversible) (No1) (HMR_1630_REVNo1)
   25(R)THCA-CoA [mitochondria] + 0.00061492 prot_Q9UNU6 [extracellular] -> 25(R)THCA-CoA [cytosol]
   Genes: CYP8B1

3324. (arm) (arm_HMR_0164)
   valeric acid -> pmet_HMR_0164  (extracellular)
   Genes: FABP3 or SLC27A1 or CD36 or SLC27A3 or FABP5 or SLC27A4 or FABP6

3325. (No1) (HMR_0164No1)
   4.6296e-05 prot_P05413 [extracellular] + pmet_HMR_0164 [extracellular] -> valeric acid [cytosol]
   Genes: FABP3

3326. (reversible) (arm) (arm_HMR_0164_REV)
   valeric acid -> pmet_HMR_0164_REV  (cytosol)
   Genes: FABP3 or SLC27A1 or CD36 or SLC27A3 or FABP5 or SLC27A4 or FABP6

3327. (reversible) (No1) (HMR_0164_REVNo1)
   4.6296e-05 prot_P05413 [extracellular] + pmet_HMR_0164_REV [cytosol] -> valeric acid [extracellular]
   Genes: FABP3

3328. (reversible) (No2) (HMR_0164_REVNo2)
   4.6296e-05 prot_Q6PCB7 [extracellular] + pmet_HMR_0164_REV [cytosol] -> valeric acid [extracellular]
   Genes: SLC27A1

3329. (reversible) (No3) (HMR_0164_REVNo3)
   4.6296e-05 prot_P16671 [extracellular] + pmet_HMR_0164_REV [cytosol] -> valeric acid [extracellular]
   Genes: CD36

3330. (reversible) (No4) (HMR_0164_REVNo4)
   4.6296e-05 prot_Q5K4L6 [extracellular] + pmet_HMR_0164_REV [cytosol] -> valeric acid [extracellular]
   Genes: SLC27A3

3331. (reversible) (No5) (HMR_0164_REVNo5)
   4.6296e-05 prot_Q01469 [extracellular] + pmet_HMR_0164_REV [cytosol] -> valeric acid [extracellular]
   Genes: FABP5

3332. (reversible) (No6) (HMR_0164_REVNo6)
   4.6296e-05 prot_Q6P1M0 [extracellular] + pmet_HMR_0164_REV [cytosol] -> valeric acid [extracellular]
   Genes: SLC27A4

3333. (reversible) (No7) (HMR_0164_REVNo7)
   4.6296e-05 prot_P51161 [extracellular] + pmet_HMR_0164_REV [cytosol] -> valeric acid [extracellular]
   Genes: FABP6

3334. (No2) (HMR_0164No2)
   4.6296e-05 prot_Q6PCB7 [extracellular] + pmet_HMR_0164 [extracellular] -> valeric acid [cytosol]
   Genes: SLC27A1

3335. (No3) (HMR_0164No3)
   4.6296e-05 prot_P16671 [extracellular] + pmet_HMR_0164 [extracellular] -> valeric acid [cytosol]
   Genes: CD36

3336. (No4) (HMR_0164No4)
   4.6296e-05 prot_Q5K4L6 [extracellular] + pmet_HMR_0164 [extracellular] -> valeric acid [cytosol]
   Genes: SLC27A3

3337. (No5) (HMR_0164No5)
   4.6296e-05 prot_Q01469 [extracellular] + pmet_HMR_0164 [extracellular] -> valeric acid [cytosol]
   Genes: FABP5

3338. (No6) (HMR_0164No6)
   4.6296e-05 prot_Q6P1M0 [extracellular] + pmet_HMR_0164 [extracellular] -> valeric acid [cytosol]
   Genes: SLC27A4

3339. (No7) (HMR_0164No7)
   4.6296e-05 prot_P51161 [extracellular] + pmet_HMR_0164 [extracellular] -> valeric acid [cytosol]
   Genes: FABP6

3340. (arm) (arm_HMR_0167)
   hexanoic acid -> pmet_HMR_0167  (extracellular)
   Genes: FABP3 or SLC27A1 or CD36 or SLC27A3 or FABP5 or SLC27A4 or FABP6

3341. (No1) (HMR_0167No1)
   4.6296e-05 prot_P05413 [extracellular] + pmet_HMR_0167 [extracellular] -> hexanoic acid [cytosol]
   Genes: FABP3

3342. (reversible) (arm) (arm_HMR_0167_REV)
   hexanoic acid -> pmet_HMR_0167_REV  (cytosol)
   Genes: FABP3 or SLC27A1 or CD36 or SLC27A3 or FABP5 or SLC27A4 or FABP6

3343. (reversible) (No1) (HMR_0167_REVNo1)
   4.6296e-05 prot_P05413 [extracellular] + pmet_HMR_0167_REV [cytosol] -> hexanoic acid [extracellular]
   Genes: FABP3

3344. (reversible) (No2) (HMR_0167_REVNo2)
   4.6296e-05 prot_Q6PCB7 [extracellular] + pmet_HMR_0167_REV [cytosol] -> hexanoic acid [extracellular]
   Genes: SLC27A1

3345. (reversible) (No3) (HMR_0167_REVNo3)
   4.6296e-05 prot_P16671 [extracellular] + pmet_HMR_0167_REV [cytosol] -> hexanoic acid [extracellular]
   Genes: CD36

3346. (reversible) (No4) (HMR_0167_REVNo4)
   4.6296e-05 prot_Q5K4L6 [extracellular] + pmet_HMR_0167_REV [cytosol] -> hexanoic acid [extracellular]
   Genes: SLC27A3

3347. (reversible) (No5) (HMR_0167_REVNo5)
   4.6296e-05 prot_Q01469 [extracellular] + pmet_HMR_0167_REV [cytosol] -> hexanoic acid [extracellular]
   Genes: FABP5

3348. (reversible) (No6) (HMR_0167_REVNo6)
   4.6296e-05 prot_Q6P1M0 [extracellular] + pmet_HMR_0167_REV [cytosol] -> hexanoic acid [extracellular]
   Genes: SLC27A4

3349. (reversible) (No7) (HMR_0167_REVNo7)
   4.6296e-05 prot_P51161 [extracellular] + pmet_HMR_0167_REV [cytosol] -> hexanoic acid [extracellular]
   Genes: FABP6

3350. (No2) (HMR_0167No2)
   4.6296e-05 prot_Q6PCB7 [extracellular] + pmet_HMR_0167 [extracellular] -> hexanoic acid [cytosol]
   Genes: SLC27A1

3351. (No3) (HMR_0167No3)
   4.6296e-05 prot_P16671 [extracellular] + pmet_HMR_0167 [extracellular] -> hexanoic acid [cytosol]
   Genes: CD36

3352. (No4) (HMR_0167No4)
   4.6296e-05 prot_Q5K4L6 [extracellular] + pmet_HMR_0167 [extracellular] -> hexanoic acid [cytosol]
   Genes: SLC27A3

3353. (No5) (HMR_0167No5)
   4.6296e-05 prot_Q01469 [extracellular] + pmet_HMR_0167 [extracellular] -> hexanoic acid [cytosol]
   Genes: FABP5

3354. (No6) (HMR_0167No6)
   4.6296e-05 prot_Q6P1M0 [extracellular] + pmet_HMR_0167 [extracellular] -> hexanoic acid [cytosol]
   Genes: SLC27A4

3355. (No7) (HMR_0167No7)
   4.6296e-05 prot_P51161 [extracellular] + pmet_HMR_0167 [extracellular] -> hexanoic acid [cytosol]
   Genes: FABP6

3356. (arm) (arm_HMR_0170)
   heptylic acid -> pmet_HMR_0170  (extracellular)
   Genes: FABP3 or SLC27A1 or CD36 or SLC27A3 or FABP5 or SLC27A4 or FABP6

3357. (No1) (HMR_0170No1)
   4.6296e-05 prot_P05413 [extracellular] + pmet_HMR_0170 [extracellular] -> heptylic acid [cytosol]
   Genes: FABP3

3358. (reversible) (arm) (arm_HMR_0170_REV)
   heptylic acid -> pmet_HMR_0170_REV  (cytosol)
   Genes: FABP3 or SLC27A1 or CD36 or SLC27A3 or FABP5 or SLC27A4 or FABP6

3359. (reversible) (No1) (HMR_0170_REVNo1)
   4.6296e-05 prot_P05413 [extracellular] + pmet_HMR_0170_REV [cytosol] -> heptylic acid [extracellular]
   Genes: FABP3

3360. (reversible) (No2) (HMR_0170_REVNo2)
   4.6296e-05 prot_Q6PCB7 [extracellular] + pmet_HMR_0170_REV [cytosol] -> heptylic acid [extracellular]
   Genes: SLC27A1

3361. (reversible) (No3) (HMR_0170_REVNo3)
   4.6296e-05 prot_P16671 [extracellular] + pmet_HMR_0170_REV [cytosol] -> heptylic acid [extracellular]
   Genes: CD36

3362. (reversible) (No4) (HMR_0170_REVNo4)
   4.6296e-05 prot_Q5K4L6 [extracellular] + pmet_HMR_0170_REV [cytosol] -> heptylic acid [extracellular]
   Genes: SLC27A3

3363. (reversible) (No5) (HMR_0170_REVNo5)
   4.6296e-05 prot_Q01469 [extracellular] + pmet_HMR_0170_REV [cytosol] -> heptylic acid [extracellular]
   Genes: FABP5

3364. (reversible) (No6) (HMR_0170_REVNo6)
   4.6296e-05 prot_Q6P1M0 [extracellular] + pmet_HMR_0170_REV [cytosol] -> heptylic acid [extracellular]
   Genes: SLC27A4

3365. (reversible) (No7) (HMR_0170_REVNo7)
   4.6296e-05 prot_P51161 [extracellular] + pmet_HMR_0170_REV [cytosol] -> heptylic acid [extracellular]
   Genes: FABP6

3366. (No2) (HMR_0170No2)
   4.6296e-05 prot_Q6PCB7 [extracellular] + pmet_HMR_0170 [extracellular] -> heptylic acid [cytosol]
   Genes: SLC27A1

3367. (No3) (HMR_0170No3)
   4.6296e-05 prot_P16671 [extracellular] + pmet_HMR_0170 [extracellular] -> heptylic acid [cytosol]
   Genes: CD36

3368. (No4) (HMR_0170No4)
   4.6296e-05 prot_Q5K4L6 [extracellular] + pmet_HMR_0170 [extracellular] -> heptylic acid [cytosol]
   Genes: SLC27A3

3369. (No5) (HMR_0170No5)
   4.6296e-05 prot_Q01469 [extracellular] + pmet_HMR_0170 [extracellular] -> heptylic acid [cytosol]
   Genes: FABP5

3370. (No6) (HMR_0170No6)
   4.6296e-05 prot_Q6P1M0 [extracellular] + pmet_HMR_0170 [extracellular] -> heptylic acid [cytosol]
   Genes: SLC27A4

3371. (No7) (HMR_0170No7)
   4.6296e-05 prot_P51161 [extracellular] + pmet_HMR_0170 [extracellular] -> heptylic acid [cytosol]
   Genes: FABP6

3372. (arm) (arm_HMR_0173)
   octanoic acid -> pmet_HMR_0173  (extracellular)
   Genes: FABP3 or SLC27A1 or CD36 or SLC27A3 or FABP5 or SLC27A4 or FABP6

3373. (No1) (HMR_0173No1)
   4.6296e-05 prot_P05413 [extracellular] + pmet_HMR_0173 [extracellular] -> octanoic acid [cytosol]
   Genes: FABP3

3374. (reversible) (arm) (arm_HMR_0173_REV)
   octanoic acid -> pmet_HMR_0173_REV  (cytosol)
   Genes: FABP3 or SLC27A1 or CD36 or SLC27A3 or FABP5 or SLC27A4 or FABP6

3375. (reversible) (No1) (HMR_0173_REVNo1)
   4.6296e-05 prot_P05413 [extracellular] + pmet_HMR_0173_REV [cytosol] -> octanoic acid [extracellular]
   Genes: FABP3

3376. (reversible) (No2) (HMR_0173_REVNo2)
   4.6296e-05 prot_Q6PCB7 [extracellular] + pmet_HMR_0173_REV [cytosol] -> octanoic acid [extracellular]
   Genes: SLC27A1

3377. (reversible) (No3) (HMR_0173_REVNo3)
   4.6296e-05 prot_P16671 [extracellular] + pmet_HMR_0173_REV [cytosol] -> octanoic acid [extracellular]
   Genes: CD36

3378. (reversible) (No4) (HMR_0173_REVNo4)
   4.6296e-05 prot_Q5K4L6 [extracellular] + pmet_HMR_0173_REV [cytosol] -> octanoic acid [extracellular]
   Genes: SLC27A3

3379. (reversible) (No5) (HMR_0173_REVNo5)
   4.6296e-05 prot_Q01469 [extracellular] + pmet_HMR_0173_REV [cytosol] -> octanoic acid [extracellular]
   Genes: FABP5

3380. (reversible) (No6) (HMR_0173_REVNo6)
   4.6296e-05 prot_Q6P1M0 [extracellular] + pmet_HMR_0173_REV [cytosol] -> octanoic acid [extracellular]
   Genes: SLC27A4

3381. (reversible) (No7) (HMR_0173_REVNo7)
   4.6296e-05 prot_P51161 [extracellular] + pmet_HMR_0173_REV [cytosol] -> octanoic acid [extracellular]
   Genes: FABP6

3382. (No2) (HMR_0173No2)
   4.6296e-05 prot_Q6PCB7 [extracellular] + pmet_HMR_0173 [extracellular] -> octanoic acid [cytosol]
   Genes: SLC27A1

3383. (No3) (HMR_0173No3)
   4.6296e-05 prot_P16671 [extracellular] + pmet_HMR_0173 [extracellular] -> octanoic acid [cytosol]
   Genes: CD36

3384. (No4) (HMR_0173No4)
   4.6296e-05 prot_Q5K4L6 [extracellular] + pmet_HMR_0173 [extracellular] -> octanoic acid [cytosol]
   Genes: SLC27A3

3385. (No5) (HMR_0173No5)
   4.6296e-05 prot_Q01469 [extracellular] + pmet_HMR_0173 [extracellular] -> octanoic acid [cytosol]
   Genes: FABP5

3386. (No6) (HMR_0173No6)
   4.6296e-05 prot_Q6P1M0 [extracellular] + pmet_HMR_0173 [extracellular] -> octanoic acid [cytosol]
   Genes: SLC27A4

3387. (No7) (HMR_0173No7)
   4.6296e-05 prot_P51161 [extracellular] + pmet_HMR_0173 [extracellular] -> octanoic acid [cytosol]
   Genes: FABP6

3388. (arm) (arm_HMR_0176)
   nonanoic acid -> pmet_HMR_0176  (extracellular)
   Genes: FABP3 or SLC27A1 or CD36 or SLC27A3 or FABP5 or SLC27A4 or FABP6

3389. (No1) (HMR_0176No1)
   4.6296e-05 prot_P05413 [extracellular] + pmet_HMR_0176 [extracellular] -> nonanoic acid [cytosol]
   Genes: FABP3

3390. (reversible) (arm) (arm_HMR_0176_REV)
   nonanoic acid -> pmet_HMR_0176_REV  (cytosol)
   Genes: FABP3 or SLC27A1 or CD36 or SLC27A3 or FABP5 or SLC27A4 or FABP6

3391. (reversible) (No1) (HMR_0176_REVNo1)
   4.6296e-05 prot_P05413 [extracellular] + pmet_HMR_0176_REV [cytosol] -> nonanoic acid [extracellular]
   Genes: FABP3

3392. (reversible) (No2) (HMR_0176_REVNo2)
   4.6296e-05 prot_Q6PCB7 [extracellular] + pmet_HMR_0176_REV [cytosol] -> nonanoic acid [extracellular]
   Genes: SLC27A1

3393. (reversible) (No3) (HMR_0176_REVNo3)
   4.6296e-05 prot_P16671 [extracellular] + pmet_HMR_0176_REV [cytosol] -> nonanoic acid [extracellular]
   Genes: CD36

3394. (reversible) (No4) (HMR_0176_REVNo4)
   4.6296e-05 prot_Q5K4L6 [extracellular] + pmet_HMR_0176_REV [cytosol] -> nonanoic acid [extracellular]
   Genes: SLC27A3

3395. (reversible) (No5) (HMR_0176_REVNo5)
   4.6296e-05 prot_Q01469 [extracellular] + pmet_HMR_0176_REV [cytosol] -> nonanoic acid [extracellular]
   Genes: FABP5

3396. (reversible) (No6) (HMR_0176_REVNo6)
   4.6296e-05 prot_Q6P1M0 [extracellular] + pmet_HMR_0176_REV [cytosol] -> nonanoic acid [extracellular]
   Genes: SLC27A4

3397. (reversible) (No7) (HMR_0176_REVNo7)
   4.6296e-05 prot_P51161 [extracellular] + pmet_HMR_0176_REV [cytosol] -> nonanoic acid [extracellular]
   Genes: FABP6

3398. (No2) (HMR_0176No2)
   4.6296e-05 prot_Q6PCB7 [extracellular] + pmet_HMR_0176 [extracellular] -> nonanoic acid [cytosol]
   Genes: SLC27A1

3399. (No3) (HMR_0176No3)
   4.6296e-05 prot_P16671 [extracellular] + pmet_HMR_0176 [extracellular] -> nonanoic acid [cytosol]
   Genes: CD36

3400. (No4) (HMR_0176No4)
   4.6296e-05 prot_Q5K4L6 [extracellular] + pmet_HMR_0176 [extracellular] -> nonanoic acid [cytosol]
   Genes: SLC27A3

3401. (No5) (HMR_0176No5)
   4.6296e-05 prot_Q01469 [extracellular] + pmet_HMR_0176 [extracellular] -> nonanoic acid [cytosol]
   Genes: FABP5

3402. (No6) (HMR_0176No6)
   4.6296e-05 prot_Q6P1M0 [extracellular] + pmet_HMR_0176 [extracellular] -> nonanoic acid [cytosol]
   Genes: SLC27A4

3403. (No7) (HMR_0176No7)
   4.6296e-05 prot_P51161 [extracellular] + pmet_HMR_0176 [extracellular] -> nonanoic acid [cytosol]
   Genes: FABP6

3404. (arm) (arm_HMR_0183)
   undecylic acid -> pmet_HMR_0183  (extracellular)
   Genes: FABP3 or SLC27A1 or CD36 or SLC27A3 or FABP5 or SLC27A4 or FABP6

3405. (No1) (HMR_0183No1)
   4.6296e-05 prot_P05413 [extracellular] + pmet_HMR_0183 [extracellular] -> undecylic acid [cytosol]
   Genes: FABP3

3406. (reversible) (arm) (arm_HMR_0183_REV)
   undecylic acid -> pmet_HMR_0183_REV  (cytosol)
   Genes: FABP3 or SLC27A1 or CD36 or SLC27A3 or FABP5 or SLC27A4 or FABP6

3407. (reversible) (No1) (HMR_0183_REVNo1)
   4.6296e-05 prot_P05413 [extracellular] + pmet_HMR_0183_REV [cytosol] -> undecylic acid [extracellular]
   Genes: FABP3

3408. (reversible) (No2) (HMR_0183_REVNo2)
   4.6296e-05 prot_Q6PCB7 [extracellular] + pmet_HMR_0183_REV [cytosol] -> undecylic acid [extracellular]
   Genes: SLC27A1

3409. (reversible) (No3) (HMR_0183_REVNo3)
   4.6296e-05 prot_P16671 [extracellular] + pmet_HMR_0183_REV [cytosol] -> undecylic acid [extracellular]
   Genes: CD36

3410. (reversible) (No4) (HMR_0183_REVNo4)
   4.6296e-05 prot_Q5K4L6 [extracellular] + pmet_HMR_0183_REV [cytosol] -> undecylic acid [extracellular]
   Genes: SLC27A3

3411. (reversible) (No5) (HMR_0183_REVNo5)
   4.6296e-05 prot_Q01469 [extracellular] + pmet_HMR_0183_REV [cytosol] -> undecylic acid [extracellular]
   Genes: FABP5

3412. (reversible) (No6) (HMR_0183_REVNo6)
   4.6296e-05 prot_Q6P1M0 [extracellular] + pmet_HMR_0183_REV [cytosol] -> undecylic acid [extracellular]
   Genes: SLC27A4

3413. (reversible) (No7) (HMR_0183_REVNo7)
   4.6296e-05 prot_P51161 [extracellular] + pmet_HMR_0183_REV [cytosol] -> undecylic acid [extracellular]
   Genes: FABP6

3414. (No2) (HMR_0183No2)
   4.6296e-05 prot_Q6PCB7 [extracellular] + pmet_HMR_0183 [extracellular] -> undecylic acid [cytosol]
   Genes: SLC27A1

3415. (No3) (HMR_0183No3)
   4.6296e-05 prot_P16671 [extracellular] + pmet_HMR_0183 [extracellular] -> undecylic acid [cytosol]
   Genes: CD36

3416. (No4) (HMR_0183No4)
   4.6296e-05 prot_Q5K4L6 [extracellular] + pmet_HMR_0183 [extracellular] -> undecylic acid [cytosol]
   Genes: SLC27A3

3417. (No5) (HMR_0183No5)
   4.6296e-05 prot_Q01469 [extracellular] + pmet_HMR_0183 [extracellular] -> undecylic acid [cytosol]
   Genes: FABP5

3418. (No6) (HMR_0183No6)
   4.6296e-05 prot_Q6P1M0 [extracellular] + pmet_HMR_0183 [extracellular] -> undecylic acid [cytosol]
   Genes: SLC27A4

3419. (No7) (HMR_0183No7)
   4.6296e-05 prot_P51161 [extracellular] + pmet_HMR_0183 [extracellular] -> undecylic acid [cytosol]
   Genes: FABP6

3420. (arm) (arm_HMR_0664)
   TAG-LD pool -> pmet_HMR_0664  (cytosol)
   Genes: DAGLA or DAGLB

3421. (No1) (HMR_0664No1)
   4.2735e-08 prot_Q9Y4D2 [extracellular] + pmet_HMR_0664 [cytosol] -> TAG-LD pool [endoplasmic reticulum]
   Genes: DAGLA

3422. (reversible) (arm) (arm_HMR_0664_REV)
   TAG-LD pool -> pmet_HMR_0664_REV  (endoplasmic reticulum)
   Genes: DAGLA or DAGLB

3423. (reversible) (No1) (HMR_0664_REVNo1)
   4.2735e-08 prot_Q9Y4D2 [extracellular] + pmet_HMR_0664_REV [endoplasmic reticulum] -> TAG-LD pool [cytosol]
   Genes: DAGLA

3424. (reversible) (No2) (HMR_0664_REVNo2)
   4.2735e-08 prot_Q8NCG7 [extracellular] + pmet_HMR_0664_REV [endoplasmic reticulum] -> TAG-LD pool [cytosol]
   Genes: DAGLB

3425. (No2) (HMR_0664No2)
   4.2735e-08 prot_Q8NCG7 [extracellular] + pmet_HMR_0664 [cytosol] -> TAG-LD pool [endoplasmic reticulum]
   Genes: DAGLB

3426. (arm) (arm_HMR_0730)
   ceramide pool -> pmet_HMR_0730  (cytosol)
   Genes: VAPA or CERT1 or VAPB or CSNK1G2

3427. (No1) (HMR_0730No1)
   pmet_HMR_0730 [cytosol] + 0.0003268 prot_Q9P0L0 [extracellular] -> ceramide pool [endoplasmic reticulum]
   Genes: VAPA

3428. (reversible) (arm) (arm_HMR_0730_REV)
   ceramide pool -> pmet_HMR_0730_REV  (endoplasmic reticulum)
   Genes: VAPA or CERT1 or VAPB or CSNK1G2

3429. (reversible) (No1) (HMR_0730_REVNo1)
   0.0003268 prot_Q9P0L0 [extracellular] + pmet_HMR_0730_REV [endoplasmic reticulum] -> ceramide pool [cytosol]
   Genes: VAPA

3430. (reversible) (No2) (HMR_0730_REVNo2)
   0.0003268 prot_Q9Y5P4 [extracellular] + pmet_HMR_0730_REV [endoplasmic reticulum] -> ceramide pool [cytosol]
   Genes: CERT1

3431. (reversible) (No3) (HMR_0730_REVNo3)
   0.0003268 prot_O95292 [extracellular] + pmet_HMR_0730_REV [endoplasmic reticulum] -> ceramide pool [cytosol]
   Genes: VAPB

3432. (reversible) (No4) (HMR_0730_REVNo4)
   0.0003268 prot_P78368 [extracellular] + pmet_HMR_0730_REV [endoplasmic reticulum] -> ceramide pool [cytosol]
   Genes: CSNK1G2

3433. (No2) (HMR_0730No2)
   0.0003268 prot_Q9Y5P4 [extracellular] + pmet_HMR_0730 [cytosol] -> ceramide pool [endoplasmic reticulum]
   Genes: CERT1

3434. (No3) (HMR_0730No3)
   pmet_HMR_0730 [cytosol] + 0.0003268 prot_O95292 [extracellular] -> ceramide pool [endoplasmic reticulum]
   Genes: VAPB

3435. (No4) (HMR_0730No4)
   0.0003268 prot_P78368 [extracellular] + pmet_HMR_0730 [cytosol] -> ceramide pool [endoplasmic reticulum]
   Genes: CSNK1G2

3436. (No1) (HMR_1392No1)
   2 H+ [cytosol] + prostaglandin G1 [cytosol] + 5.2659e-08 prot_P23219 [extracellular] -> H2O [endoplasmic reticulum] + prostaglandin H1 [cytosol]
   Genes: PTGS1

3437. (reversible) (No1) (HMR_1392_REVNo1)
   H2O [endoplasmic reticulum] + prostaglandin H1 [cytosol] + 5.2659e-08 prot_P23219 [extracellular] -> 2 H+ [cytosol] + prostaglandin G1 [cytosol]
   Genes: PTGS1